Pyruvate metabolism in an organism or community that the file does not name
Subsystem of Model Exported from COBRA Toolbox (emilpaulitz/PCM), a genome-scale metabolic model of an organism or community that the file does not name. It holds 17 reactions and 54 genes.

1. (S)-Malate:NADP+ oxidoreductase(oxaloacetate-decarboxylating), EC 1.1.1.40
   NADP+ + Malate → NADPH + CO2, carbon dioxide + Pyruvate  (chloroplast)
   Genes: LOC120006815 or lcl_NC_052235.1_prot_XP_038699231.1_397 or lcl_NC_052235.1_prot_XP_038699232.1_398 or lcl_NC_052240.1_prot_XP_038711324.1_2205 or lcl_NC_052241.1_prot_XP_038712834.1_1046 or lcl_NC_052253.1_prot_XP_038694661.1_826

2. pyruvate:pyruvate acetaldehydetransferase (decarboxylating);, EC 2.2.1.6
   2 Pyruvate + H+, proton → CO2, carbon dioxide + 2-Acetolactate  (chloroplast)
   Genes: LOC119993038 or LOC120009244 or LOC120010740 or lcl_NC_052242.1_prot_XP_038715670.1_1588 or lcl_NC_052243.1_prot_XP_038717492.1_945

3. ATP:pyruvate,water phosphotransferase, EC 2.7.9.2
   H2O, water + Adenosine 5-triphosphate + Pyruvate → Orthophosphate + Adenosine 5-monophosphate + Phosphoenolpyruvate + 2 H+, proton  (chloroplast)
   Genes: GRMZM2G412611_T01.CDS
   Note: Evidence and GPR from Uniprot or BRENDA

4. acetyl adenylate:CoA acetyltransferase, EC 6.2.1.1
   CoA + Acetyl adenylate ⇌ Adenosine 5-monophosphate + [FA0705] CoA 2:0 [Acetyl coenzyme A] + 2 H+, proton  (chloroplast)
   Genes: LOC119993640 or LOC120011548

5. acetyl-CoA:3-methyl-2-oxobutanoate C-acetyltransferase (thioester-hydrolysing, carboxymethyl-forming);, EC 2.3.3.13
   H2O, water + [FA0705] CoA 2:0 [Acetyl coenzyme A] + 3-Methyl-2-oxobutanoate → CoA + H+, proton + alpha-Isopropylmalate  (chloroplast)
   Genes: LOC120001240 or LOC120013720 or lcl_NC_052233.1_prot_XP_038721555.1_259 or lcl_NC_052238.1_prot_XP_038705390.1_2108

6. oxaloacetate carboxy-lyase (pyruvate-forming), EC 1.1.1.40, 4.1.1.112
   Oxaloacetate + H+, proton → CO2, carbon dioxide + Pyruvate  (chloroplast)
   Genes: LOC120006815 or lcl_NC_052235.1_prot_XP_038699231.1_397 or lcl_NC_052235.1_prot_XP_038699232.1_398 or lcl_NC_052240.1_prot_XP_038711324.1_2205 or lcl_NC_052241.1_prot_XP_038712834.1_1046 or lcl_NC_052253.1_prot_XP_038694661.1_826

7. pyruvate:carbon-dioxide ligase (ADP-forming), EC 6.4.1.1
   Adenosine 5-triphosphate + Pyruvate + Bicarbonate → Adenosine 5-diphosphate + Orthophosphate + Oxaloacetate + H+, proton  (chloroplast)
   Genes: Potri.010G183200 or Potri.008G074100
   Note: Evidence and GPR from Uniprot or BRENDA

8. (S)-malate:NADP+ oxidoreductase, EC 1.1.1.82
   NADP+ + Malate ⇌ NADPH + Oxaloacetate + H+, proton  (chloroplast)
   Genes: LOC119988885 or lcl_NC_052252.1_prot_XP_038690046.1_2968

9. ATP:acetate adenylyltransferase, EC 6.2.1.1
   Adenosine 5-triphosphate + Acetate + 2 H+, proton ⇌ Diphosphate, Pyrophosphate + Acetyl adenylate  (chloroplast)
   Genes: LOC119993640 or LOC120011548

10. NTP:pyruvate O2-phosphotransferase, EC 2.7.1.40
   Phosphoenolpyruvate + 2 H+, proton + NDP → Pyruvate + Nucleoside triphosphate  (chloroplast)
   Genes: (At1g32440 and At3g22960) or (At3g22960 and (lcl_NC_052239.1_prot_XP_038709068.1_103 or lcl_NC_052239.1_prot_XP_038709069.1_101 or lcl_NC_052249.1_prot_XP_038684539.1_1817))

11. (S)-lactate:NAD+ oxidoreductase, EC 1.1.1.27
   NAD+ + (S)-Lactate ⇌ NADH + Pyruvate + 2 H+, proton  (chloroplast)
   Genes: Potri.003G111200 or Potri.001G122400
   Note: Evidence and GPR from Uniprot or BRENDA

12. enzyme N6-(dihydrolipoyl)lysine:NAD+ oxidoreductase, EC 1.8.1.4
   NAD+ + Enzyme N6-(dihydrolipoyl)lysine ⇌ NADH + H+, proton + Enzyme N6-(lipoyl)lysine  (chloroplast)
   Genes: (lcl_NC_052240.1_prot_XP_038711141.1_311 or lcl_NC_052252.1_prot_XP_038688451.1_2219) and (lcl_NC_052244.1_prot_XP_038721373.1_2807 or lcl_NC_052245.1_prot_XP_038722680.1_2044) and lcl_NC_052251.1_prot_XP_038688157.1_94 and (lcl_NC_052235.1_prot_XP_038700141.1_462 or lcl_NC_052254.1_prot_XP_038696680.1_1614)

13. (R)-S-Lactoylglutathione hydrolase, EC 3.1.2.6
   H2O, water + (R)-S-Lactoylglutathione ⇌ Glutathione + 2 H+, proton + (R)-Lactate  (chloroplast)
   Genes: LOC119981396

14. (R)-S-Lactoylglutathione methylglyoxal-lyase (isomerizing), EC 4.4.1.5
   (R)-S-Lactoylglutathione ⇌ Glutathione + H+, proton + Methylglyoxal  (chloroplast)
   Genes: LOC119988999 or LOC119992559 or LOC119997805

15. acetyl-CoA:acetyl-CoA C-acetyltransferase, EC 2.3.1.16, 2.3.1.9
   2 [FA0705] CoA 2:0 [Acetyl coenzyme A] + 4 H+, proton ⇌ CoA + Acetoacetyl-CoA  (chloroplast)
   Genes: lcl_NC_052240.1_prot_XP_038712383.1_1550 or lcl_NC_052241.1_prot_XP_038713021.1_538 or lcl_NC_052253.1_prot_XP_038693918.1_285
   Note: Evidence and GPR from Uniprot or BRENDA

16. 2-(alpha-Hydroxyethyl)thiamine diphosphate:lipoamide, EC 1.2.4.1
   2-(alpha-Hydroxyethyl)thiamine diphosphate + Enzyme N6-(lipoyl)lysine ⇌ ThPP, Thiamine pyrophosphate + (R)-N6-(S8-acetyldihydrolipoyl)-L-lysine residue  (chloroplast)
   Genes: LOC119983836 or LOC120000092 or LOC120004521 or LOC120013872 or LOC120015063 or lcl_NC_052239.1_prot_XP_038709815.1_743 or lcl_NC_052244.1_prot_XP_038721761.1_2025 or lcl_NC_052245.1_prot_XP_038723198.1_724 or lcl_NC_052248.1_prot_XP_038681327.1_1462 or lcl_NC_052249.1_prot_XP_038683493.1_1145

17. acetaldehyde:NAD+ oxidoreductase, EC 1.2.1.3, 1.2.1.5
   H2O, water + NAD+ + Acetaldehyde → NADH + Acetate + 2 H+, proton  (chloroplast)
   Genes: LOC120001825
   Note: Imported from aragem model, gpr from Uniprot